cob(II)yrinate a,c-diamide biosynthesis I (early cobalt insertion) in an organism or community that the file does not name
Subsystem of GCA_025148125.1 (dienerlab/2026_strain_course), a genome-scale metabolic model of an organism or community that the file does not name. It holds 6 reactions and 3 genes.

- 2 S-Adenosyl-L-methionine + UroporphyrinogenIII <-> H+ + 2 S-Adenosyl-homocysteine + Precorrin 2 in the cytosol. S-Adenosyl-L-methionine:uroporphyrin-III C-methyltransferase (EC 2.1.1.107), encoded by CP102267_1_1407.
- S-Adenosyl-L-methionine + Cobalt-precorrin 3 <-> S-Adenosyl-homocysteine + Cobalt-precorrin 4 in the cytosol. precorrin-3B C17-methyltransferase (EC 2.1.1.272), no gene assigned.
- S-Adenosyl-L-methionine + UroporphyrinogenIII <-> H+ + S-Adenosyl-homocysteine + Precorrin 1 in the cytosol. S-adenosyl-L-methionine:uroporphyrinogen-III C-methyltransferase (EC 2.1.1.107), encoded by CP102267_1_1407.
- S-Adenosyl-L-methionine + Precorrin 1 <-> S-Adenosyl-homocysteine + Precorrin 2 in the cytosol. S-adenosyl-L-methionine:precorrin-1 C-methyltransferase (EC 2.1.1.107), encoded by CP102267_1_1407.
- S-Adenosyl-L-methionine + Cobalt-precorrin 5B <-> S-Adenosyl-homocysteine + Cobalt-precorrin 6 in the cytosol. S-adenosyl-L-methionine:cobalt-precorrin-5B (C1)-methyltransferase (EC 2.1.1.195), encoded by CP102267_1_1382.
- 2 H2O + 2 ATP + 2 L-Glutamine + Cobyrinate -> 2 Phosphate + 2 H+ + 2 ADP + 2 L-Glutamate + Cob(II)yrinate diamide in the cytosol. cobyrinate:L-glutamine amido-ligase (ADP-forming) (EC 6.3.5.11), encoded by CP102267_1_1387.

Genes: CP102267_1_1407, CP102267_1_1387, CP102267_1_1382